A KEGG organism pathway
Organism: Oleispira antarctica (Prokaryotes > Bacteria > other Gammaproteobacteria > Oleispira) (part 1 of 2)
The steps and any description are KEGG's general ones. This genome's genes are matched to them by orthology.

Reaction sequence 1
Step 1: L-Aspartate <=> 4-Phospho-L-aspartate. ATP + L-Aspartate <=> ADP + 4-Phospho-L-aspartate (R00480, EC 2.7.2.4). Catalysed by aspartate kinase: lysC (OLEAN_C28170), OLEAN_C31090.
Step 2: 4-Phospho-L-aspartate <=> L-Aspartate 4-semialdehyde. L-Aspartate 4-semialdehyde + Orthophosphate + NADP+ <=> 4-Phospho-L-aspartate + NADPH + H+ (R02291, EC 1.2.1.11). Catalysed by aspartate-semialdehyde dehydrogenase: OLEAN_C18420.
Step 3: L-Aspartate 4-semialdehyde <=> L-2,4-Diaminobutanoate. L-Glutamate + L-Aspartate 4-semialdehyde <=> 2-Oxoglutarate + L-2,4-Diaminobutanoate (R06977, EC 2.6.1.76). Catalysed by diaminobutyrate-2-oxoglutarate transaminase: ectB (OLEAN_C31110).
Step 4: L-2,4-Diaminobutanoate <=> N(gamma)-Acetyldiaminobutyrate. L-2,4-Diaminobutanoate + Acetyl-CoA <=> N(gamma)-Acetyldiaminobutyrate + CoA (R06978, EC 2.3.1.178). Catalysed by L-2,4-diaminobutyric acid acetyltransferase: ectA (OLEAN_C31120).
Step 5: N(gamma)-Acetyldiaminobutyrate <=> Ectoine. N(gamma)-Acetyldiaminobutyrate <=> H2O + Ectoine (R06979, EC 4.2.1.108). Catalysed by L-ectoine synthase: ectC (OLEAN_C31100).

Reaction sequence 2
Step 1: D-Fructose 6-phosphate + D-Glyceraldehyde 3-phosphate <=> D-Erythrose 4-phosphate + D-Xylulose 5-phosphate (R01067, EC 2.2.1.1). Catalysed by transketolase: tktAB (OLEAN_C01100).
Step 2: D-Erythrose 4-phosphate + D-Fructose 6-phosphate <=> Sedoheptulose 7-phosphate + D-Glyceraldehyde 3-phosphate. Sedoheptulose 7-phosphate + D-Glyceraldehyde 3-phosphate <=> D-Erythrose 4-phosphate + D-Fructose 6-phosphate (R08575, EC 2.2.1.2). Catalysed by transaldolase: talAB (OLEAN_C18160).
Step 3: Sedoheptulose 7-phosphate + D-Glyceraldehyde 3-phosphate <=> D-Ribose 5-phosphate + D-Xylulose 5-phosphate (R01641, EC 2.2.1.1). Catalysed by transketolase: tktAB.
Step 4: D-Xylulose 5-phosphate <=> D-Ribulose 5-phosphate. D-Ribulose 5-phosphate <=> D-Xylulose 5-phosphate (R01529, EC 5.1.3.1). Catalysed by ribulose-phosphate 3-epimerase: rpe (OLEAN_C03820).
Step 5: D-Ribulose 5-phosphate <=> D-Ribose 5-phosphate. D-Ribose 5-phosphate <=> D-Ribulose 5-phosphate (R01056, EC 5.3.1.6). Catalysed by ribose 5-phosphate isomerase A: rpiA (OLEAN_C35430).

Reaction sequence 3
Step 1: Nitrate <=> Nitrite. Nitrite + Acceptor + H2O <=> Nitrate + Reduced acceptor (R00798, EC 1.7.99.-). Catalysed by assimilatory nitrate reductase catalytic subunit: nasA (OLEAN_C30640); nitrate reductase (cytochrome): napA (OLEAN_C11090); nitrate reductase (cytochrome), electron transfer subunit: napB (OLEAN_C11080).
Alternative to step 1: Nitrate => Nitrite. 2 Ferrocytochrome + Nitrate <=> 2 Ferricytochrome + Nitrite + H2O (R03071, EC 1.9.6.1). Catalysed by nitrate reductase (cytochrome): napA.
Step 2: Nitrite <=> Nitric oxide. Nitric oxide + H2O + Ferricytochrome c <=> Nitrite + Ferrocytochrome c + H+ (R00783, EC 1.7.2.1). Catalysed by nitrite reductase (NO-forming): OLEAN_C07560; nitrite reductase (NO-forming) / hydroxylamine reductase: nirS (OLEAN_C22400). Alternatively: Nitric oxide + H2O + Oxidized azurin <=> Nitrite + Reduced azurin + H+ (R00785, EC 1.7.2.1). Catalysed by nitrite reductase (NO-forming): OLEAN_C07560; nitrite reductase (NO-forming) / hydroxylamine reductase: nirS.
Step 3: Nitric oxide <=> Nitrous oxide. 2 Nitric oxide + 2 Ferrocytochrome c + 2 H+ <=> Nitrous oxide + 2 Ferricytochrome c + H2O (R00294, EC 1.7.2.5). Catalysed by nitric oxide reductase subunit C: norC (OLEAN_C21760); nitric oxide reductase subunit B: norB (OLEAN_C21750).
Step 4: Nitrous oxide <=> Nitrogen. Nitrogen + 2 Ferricytochrome c + H2O <=> Nitrous oxide + 2 Ferrocytochrome c + 2 H+ (R02804, EC 1.7.2.4). Catalysed by nitrous-oxide reductase: nosZ (OLEAN_C03170).

Reaction sequence 4
Step 1: beta-D-Glucose 6-phosphate <=> D-Glucono-1,5-lactone 6-phosphate. beta-D-Glucose 6-phosphate + NADP+ <=> D-Glucono-1,5-lactone 6-phosphate + NADPH + H+ (R02736, EC 1.1.1.363, 1.1.1.49). Catalysed by glucose-6-phosphate 1-dehydrogenase: zwf (OLEAN_C25160).
Step 2: D-Glucono-1,5-lactone 6-phosphate <=> 6-Phospho-D-gluconate. D-Glucono-1,5-lactone 6-phosphate + H2O <=> 6-Phospho-D-gluconate (R02035, EC 3.1.1.31). Catalysed by 6-phosphogluconolactonase: pgl (OLEAN_C25150).
Step 3: 6-Phospho-D-gluconate <=> 2-Dehydro-3-deoxy-6-phospho-D-gluconate. 6-Phospho-D-gluconate <=> 2-Dehydro-3-deoxy-6-phospho-D-gluconate + H2O (R02036, EC 4.2.1.12). Catalysed by phosphogluconate dehydratase: edd (OLEAN_C25140).
Step 4: 2-Dehydro-3-deoxy-6-phospho-D-gluconate <=> D-Glyceraldehyde 3-phosphate + Pyruvate (R05605, EC 4.1.2.14). Catalysed by 2-dehydro-3-deoxyphosphogluconate aldolase / (4S)-4-hydroxy-2-oxoglutarate aldolase: OLEAN_C25130.

Reaction sequence 5
Step 1: Sulfate <=> Adenylyl sulfate. ATP + Sulfate <=> Diphosphate + Adenylyl sulfate (R00529, EC 2.7.7.4). Catalysed by sulfate adenylyltransferase subunit 1: cysNC (OLEAN_C10910), cysN (OLEAN_C19540); sulfate adenylyltransferase subunit 2: cysD (OLEAN_C10920), cysD (OLEAN_C19550).
Step 2: Adenylyl sulfate <=> 3'-Phosphoadenylyl sulfate. ATP + Adenylyl sulfate <=> ADP + 3'-Phosphoadenylyl sulfate (R00509, EC 2.7.1.25). Catalysed by adenylylsulfate kinase: cysC (OLEAN_C07450), cysC (OLEAN_C19570).
Step 3: 3'-Phosphoadenylyl sulfate <=> Sulfite. Thioredoxin + 3'-Phosphoadenylyl sulfate <=> Thioredoxin disulfide + Sulfite + Adenosine 3',5'-bisphosphate (R02021, EC 1.8.4.8). Catalysed by phosphoadenosine phosphosulfate reductase: cysH (OLEAN_C20240).
Step 4: Sulfite <=> Hydrogen sulfide. Hydrogen sulfide + 3 NADP+ + 3 H2O <=> Sulfite + 3 NADPH + 3 H+ (R00858, EC 1.8.1.2). Catalysed by sulfite reductase (NADPH) flavoprotein alpha-component: OLEAN_C27810; sulfite reductase (NADPH) hemoprotein beta-component: cysI (OLEAN_C20340).

Reaction sequence 6
Step 1: Acetyl-CoA <=> Acetyl phosphate. Acetyl-CoA + Orthophosphate <=> CoA + Acetyl phosphate (R00230, EC 2.3.1.8). Catalysed by phosphate acetyltransferase: OLEAN_C23360.
Step 2: Acetyl phosphate <=> Acetate. ATP + Acetate <=> ADP + Acetyl phosphate (R00315, EC 2.7.2.1). Catalysed by acetate kinase: ackA (OLEAN_C11440), ackA (OLEAN_C23350).

Reaction sequence 7 (genes listed for only part of it)
Step 1: CO2 + D-Ribulose 1,5-bisphosphate <=> 3-Phospho-D-glycerate. Reaction R00024. No gene is listed for this step.
Step 2: 3-Phospho-D-glycerate <=> 3-Phospho-D-glyceroyl phosphate. ATP + 3-Phospho-D-glycerate <=> ADP + 3-Phospho-D-glyceroyl phosphate (R01512, EC 2.7.2.3). Catalysed by phosphoglycerate kinase: pgk (OLEAN_C01120).
Step 3: 3-Phospho-D-glyceroyl phosphate <=> D-Glyceraldehyde 3-phosphate. D-Glyceraldehyde 3-phosphate + Orthophosphate + NAD+ <=> 3-Phospho-D-glyceroyl phosphate + NADH + H+ (R01061, EC 1.2.1.12). Catalysed by glyceraldehyde 3-phosphate dehydrogenase (phosphorylating): gap (OLEAN_C15610), gap (OLEAN_C16660).
Step 4: D-Glyceraldehyde 3-phosphate <=> Glycerone phosphate (R01015, EC 5.3.1.1). Catalysed by triosephosphate isomerase (TIM): tpiA (OLEAN_C32850).
Step 5: D-Glyceraldehyde 3-phosphate + Glycerone phosphate <=> D-Fructose 1,6-bisphosphate. D-Fructose 1,6-bisphosphate <=> Glycerone phosphate + D-Glyceraldehyde 3-phosphate (R01068, EC 4.1.2.13). Catalysed by fructose-bisphosphate aldolase, class II: fba (OLEAN_C01140).
Step 6: D-Fructose 1,6-bisphosphate <=> D-Fructose 6-phosphate. D-Fructose 1,6-bisphosphate + H2O <=> D-Fructose 6-phosphate + Orthophosphate (R00762, EC 3.1.3.11). Catalysed by fructose-1,6-bisphosphatase I: fbp (OLEAN_C05150).
Step 7: D-Fructose 6-phosphate + D-Glyceraldehyde 3-phosphate <=> D-Erythrose 4-phosphate + D-Xylulose 5-phosphate. Reaction R01067 (tktAB), as in step 1 of reaction sequence 2.
Step 8: D-Erythrose 4-phosphate + Glycerone phosphate <=> Sedoheptulose 1,7-bisphosphate. Sedoheptulose 1,7-bisphosphate <=> Glycerone phosphate + D-Erythrose 4-phosphate (R01829, EC 4.1.2.13). Catalysed by fructose-bisphosphate aldolase, class II: fba.
Step 9: From the product of step 7: D-Erythrose 4-phosphate + D-Fructose 6-phosphate <=> Sedoheptulose 7-phosphate + D-Glyceraldehyde 3-phosphate. Reaction R08575 (talAB), as in step 2 of reaction sequence 2.
Step 10: From the product of step 8: Sedoheptulose 1,7-bisphosphate <=> Sedoheptulose 7-phosphate. Reaction R01845. No gene is listed for this step.
Step 11: Sedoheptulose 7-phosphate + D-Glyceraldehyde 3-phosphate <=> D-Ribose 5-phosphate + D-Xylulose 5-phosphate. Reaction R01641 (tktAB), as in step 3 of reaction sequence 2.
Step 12: D-Ribose 5-phosphate <=> D-Ribulose 5-phosphate. Reaction R01056 (rpiA), as in step 5 of reaction sequence 2.
Step 13: From the product of step 11: D-Xylulose 5-phosphate <=> D-Ribulose 5-phosphate. Reaction R01529 (rpe), as in step 4 of reaction sequence 2.
Step 14: D-Ribulose 5-phosphate <=> D-Ribulose 1,5-bisphosphate. Reaction R01523. No gene is listed for this step.

Reaction sequence 8 (genes listed for only part of it)
Step 1: beta-D-Glucose 6-phosphate <=> D-Glucono-1,5-lactone 6-phosphate. Reaction R02736 (zwf), as in step 1 of reaction sequence 4. Alternatively: beta-D-Glucose 6-phosphate + NAD+ <=> D-Glucono-1,5-lactone 6-phosphate + NADH + H+ (R10907, EC 1.1.1.363). Catalysed by glucose-6-phosphate 1-dehydrogenase: zwf.
Step 2: D-Glucono-1,5-lactone 6-phosphate <=> 6-Phospho-D-gluconate. Reaction R02035 (pgl), as in step 2 of reaction sequence 4.
Step 3: 6-Phospho-D-gluconate <=> D-Ribulose 5-phosphate. Reaction R01528 or R10221. No gene is listed for this step.
Step 4: D-Ribulose 5-phosphate <=> D-Xylulose 5-phosphate. Reaction R01529 (rpe), as in step 4 of reaction sequence 2.
Step 5: From the product of step 3: D-Ribulose 5-phosphate <=> D-Ribose 5-phosphate. Reaction R01056 (rpiA), as in step 5 of reaction sequence 2.
Step 6: D-Ribose 5-phosphate + D-Xylulose 5-phosphate <=> Sedoheptulose 7-phosphate + D-Glyceraldehyde 3-phosphate. Reaction R01641 (tktAB), as in step 3 of reaction sequence 2.
Step 7: Sedoheptulose 7-phosphate + D-Glyceraldehyde 3-phosphate <=> D-Erythrose 4-phosphate + D-Fructose 6-phosphate. Reaction R08575 (talAB), as in step 2 of reaction sequence 2.
Step 8: D-Erythrose 4-phosphate + D-Xylulose 5-phosphate <=> D-Fructose 6-phosphate + D-Glyceraldehyde 3-phosphate. Reaction R01067 (tktAB), as in step 1 of reaction sequence 2.
Step 9: D-Fructose 6-phosphate <=> alpha-D-Glucose 6-phosphate. alpha-D-Glucose 6-phosphate <=> D-Fructose 6-phosphate (R13199, EC 5.3.1.9). Catalysed by glucose-6-phosphate isomerase: pgi (OLEAN_C35300).
Step 10: alpha-D-Glucose 6-phosphate <=> beta-D-Glucose 6-phosphate (R02739, EC 5.1.3.15, 5.3.1.9). Catalysed by glucose-6-phosphate 1-epimerase: galM (OLEAN_C12750); glucose-6-phosphate isomerase: pgi.

Reaction sequence 9 (genes listed for only part of it)
Step 1: Acetyl-CoA <=> Pyruvate. Reaction R01196 or R10866. No gene is listed for this step.
Step 2: Pyruvate <=> Phosphoenolpyruvate. ATP + Pyruvate + H2O <=> AMP + Phosphoenolpyruvate + Orthophosphate (R00199, EC 2.7.9.2). Catalysed by pyruvate, water dikinase: ppsA (OLEAN_C20140).
Step 3: Phosphoenolpyruvate <=> Oxaloacetate. Orthophosphate + Oxaloacetate <=> H2O + Phosphoenolpyruvate + CO2 (R00345, EC 4.1.1.31). Catalysed by phosphoenolpyruvate carboxylase: ppc (OLEAN_C14730).
Alternative to steps 2-3: Pyruvate <=> Oxaloacetate. ATP + Pyruvate + HCO3- <=> ADP + Orthophosphate + Oxaloacetate (R00344, EC 6.4.1.1). Catalysed by pyruvate carboxylase subunit A: OLEAN_C15100; pyruvate carboxylase subunit B: OLEAN_C15090.
Step 4: Oxaloacetate <=> (S)-Malate. Reaction R00342. No gene is listed for this step.
Step 5: (S)-Malate <=> Fumarate. (S)-Malate <=> Fumarate + H2O (R01082, EC 4.2.1.2). Catalysed by fumarate hydratase, class I: OLEAN_C05010; fumarate hydratase, class II: fumC (OLEAN_C11820).
Step 6: Fumarate <=> Succinate. Quinone + Succinate <=> Hydroquinone + Fumarate (R02164, EC 1.3.5.1). Catalysed by succinate dehydrogenase flavoprotein subunit: sdhA (OLEAN_C16820); succinate dehydrogenase iron-sulfur subunit: sdhB (OLEAN_C16830); succinate dehydrogenase cytochrome b subunit: sdhC (OLEAN_C16800); succinate dehydrogenase membrane anchor subunit: sdhD (OLEAN_C16810).
Step 7: Succinate <=> Succinyl-CoA. ATP + Succinate + CoA <=> ADP + Orthophosphate + Succinyl-CoA (R00405, EC 6.2.1.5). Catalysed by succinyl-CoA synthetase alpha subunit: sucD (OLEAN_C16880); succinyl-CoA synthetase beta subunit: sucC (OLEAN_C16870).
Step 8: Succinyl-CoA <=> 2-Oxoglutarate. Reaction R01197. No gene is listed for this step.
Step 9: 2-Oxoglutarate <=> Isocitrate. Isocitrate + NADP+ <=> 2-Oxoglutarate + CO2 + NADPH + H+ (R00267, EC 1.1.1.42). Catalysed by isocitrate dehydrogenase: icd (OLEAN_C18630).
Step 10: Isocitrate <=> cis-Aconitate. Isocitrate <=> cis-Aconitate + H2O (R01900, EC 4.2.1.3). Catalysed by aconitate hydratase: acnA (OLEAN_C09890); aconitate hydratase 2 / 2-methylisocitrate dehydratase: acnB (OLEAN_C22770).
Step 11: cis-Aconitate <=> Citrate. Citrate <=> cis-Aconitate + H2O (R01325, EC 4.2.1.3). Catalysed by aconitate hydratase: acnA; aconitate hydratase 2 / 2-methylisocitrate dehydratase: acnB.
Step 12: Citrate <=> (3S)-Citryl-CoA. Reaction R01322. No gene is listed for this step.
Step 13: (3S)-Citryl-CoA <=> Oxaloacetate + Acetyl-CoA. Reaction R00354. No gene is listed for this step.

Reaction sequence 10
Step 1: Nitrate <=> Nitrite. Reaction R00798 (nasA, napA, napB), as in step 1 of reaction sequence 3.
Step 2: Nitrite <=> Ammonia. Ammonia + 3 NAD+ + 2 H2O <=> Nitrite + 3 NADH + 3 H+ (R00787, EC 1.7.1.15, 1.7.1.4). Catalysed by nitrite reductase (NADH) large subunit: nirB (OLEAN_C18330); nitrite reductase (NADH) small subunit: OLEAN_C18340; nitrite reductase [NAD(P)H] large subunit: nasD (OLEAN_C30630). Alternatively: Ammonia + 3 NADP+ + 2 H2O <=> Nitrite + 3 NADPH + 3 H+ (R00789, EC 1.7.1.4). Catalysed by nitrite reductase [NAD(P)H] large subunit: nasD.

Reaction sequence 11 (genes listed for only part of it)
Step 1: S,S-Dimethyl-beta-propiothetin <=> 3-(Methylthio)propanoate. Reaction R10333. No gene is listed for this step.
Step 2: 3-(Methylthio)propanoate <=> 3-(Methylthio)propanoyl-CoA. ATP + 3-(Methylthio)propanoate + CoA <=> AMP + Diphosphate + 3-(Methylthio)propanoyl-CoA (R10820, EC 6.2.1.44). Catalysed by 3-(methylthio)propionyl---CoA ligase: OLEAN_C09310, OLEAN_C28840.
Step 3: 3-(Methylthio)propanoyl-CoA <=> 3-(Methylthio)acryloyl-CoA. 3-(Methylthio)propanoyl-CoA + Acceptor <=> 3-(Methylthio)acryloyl-CoA + Reduced acceptor (R11130, EC 1.3.99.41). Catalysed by 3-(methylsulfanyl)propanoyl-CoA dehydrogenase: OLEAN_C03900, OLEAN_C03910, OLEAN_C27440.
Step 4: 3-(Methylthio)acryloyl-CoA <=> Methanethiol + Acetaldehyde. Reaction R10936. No gene is listed for this step.

Further reactions
3-Hydroxypropionyl-CoA <=> Propenoyl-CoA. 3-Hydroxypropionyl-CoA <=> Propenoyl-CoA + H2O (R03045, EC 4.2.1.17). Catalysed by 3-hydroxyacyl-CoA dehydrogenase / enoyl-CoA hydratase / 3-hydroxybutyryl-CoA epimerase: OLEAN_C32540; 3-hydroxyacyl-CoA dehydrogenase / enoyl-CoA hydratase / 3-hydroxybutyryl-CoA epimerase / enoyl-CoA isomerase: OLEAN_C14270.
Propenoyl-CoA <=> Propanoyl-CoA. Propanoyl-CoA + NADP+ <=> Propenoyl-CoA + NADPH + H+ (R00919, EC 1.3.1.-). Catalysed by acrylyl-CoA reductase (NADPH): adhA (OLEAN_C20380).
(S)-Methylmalonyl-CoA <=> (R)-Methylmalonyl-CoA. (R)-Methylmalonyl-CoA <=> (S)-Methylmalonyl-CoA (R02765, EC 5.1.99.1). Catalysed by methylmalonyl-CoA/ethylmalonyl-CoA epimerase: OLEAN_C10500.
(R)-Methylmalonyl-CoA <=> Succinyl-CoA (R00833, EC 5.4.99.2). Catalysed by methylmalonyl-CoA mutase: OLEAN_C10510.
Crotonoyl-CoA <=> (S)-3-Hydroxybutanoyl-CoA. (S)-3-Hydroxybutanoyl-CoA <=> Crotonoyl-CoA + H2O (R03026, EC 4.2.1.17). Catalysed by 3-hydroxyacyl-CoA dehydrogenase / enoyl-CoA hydratase / 3-hydroxybutyryl-CoA epimerase: OLEAN_C32540; 3-hydroxyacyl-CoA dehydrogenase / enoyl-CoA hydratase / 3-hydroxybutyryl-CoA epimerase / enoyl-CoA isomerase: OLEAN_C14270.
(S)-3-Hydroxybutanoyl-CoA <=> Acetoacetyl-CoA. (S)-3-Hydroxybutanoyl-CoA + NAD+ <=> Acetoacetyl-CoA + NADH + H+ (R01975, EC 1.1.1.35). Catalysed by 3-hydroxyacyl-CoA dehydrogenase / enoyl-CoA hydratase / 3-hydroxybutyryl-CoA epimerase: OLEAN_C32540; 3-hydroxyacyl-CoA dehydrogenase / enoyl-CoA hydratase / 3-hydroxybutyryl-CoA epimerase / enoyl-CoA isomerase: OLEAN_C14270.
Acetoacetyl-CoA <=> Acetyl-CoA. 2 Acetyl-CoA <=> CoA + Acetoacetyl-CoA (R00238, EC 2.3.1.16, 2.3.1.9). Catalysed by acetyl-CoA C-acetyltransferase: OLEAN_C27250, OLEAN_C32530, atoB (OLEAN_C35320), fadAx (OLEAN_C35640); acetyl-CoA acyltransferase: fadA (OLEAN_C14280).
2-Hydroxymuconate <=> gamma-Oxalocrotonate (R03966, EC 5.3.2.6). Catalysed by 4-oxalocrotonate tautomerase: OLEAN_C05680.
Acetaldehyde <=> Acetyl-CoA. Acetaldehyde + CoA + NAD+ <=> Acetyl-CoA + NADH + H+ (R00228, EC 1.2.1.10). Catalysed by aldehyde dehydrogenase: eutE (OLEAN_C11340).
2-Hydroxy-5-methyl-cis,cis-muconate <=> 2-Oxo-5-methyl-cis-muconate (R05389, EC 5.3.2.6). Catalysed by 4-oxalocrotonate tautomerase: OLEAN_C05680.
(R)-3-Hydroxybutanoyl-CoA <=> Crotonoyl-CoA. (R)-3-Hydroxybutanoyl-CoA <=> Crotonoyl-CoA + H2O (R03027, EC 4.2.1.55). Catalysed by 3-hydroxybutyryl-CoA dehydratase: maoC (OLEAN_C20890).
(2S)-Ethylmalonyl-CoA <=> (2R)-Ethylmalonyl-CoA (R09979, EC 5.1.99.1). Catalysed by methylmalonyl-CoA/ethylmalonyl-CoA epimerase: OLEAN_C10500.
Oxaloacetate + Acetyl-CoA <=> Citrate. Citrate + CoA <=> Acetyl-CoA + H2O + Oxaloacetate (R00351, EC 2.3.3.1). Catalysed by citrate synthase: gltA (OLEAN_C16790).
Isocitrate <=> Oxalosuccinate. Isocitrate + NADP+ <=> Oxalosuccinate + NADPH + H+ (R01899, EC 1.1.1.42). Catalysed by isocitrate dehydrogenase: icd.
Oxalosuccinate <=> 2-Oxoglutarate. Oxalosuccinate <=> 2-Oxoglutarate + CO2 (R00268, EC 1.1.1.42). Catalysed by isocitrate dehydrogenase: icd.
2-Oxoglutarate <=> L-Glutamate. L-Glutamate + NADP+ + H2O <=> 2-Oxoglutarate + Ammonia + NADPH + H+ (R00248, EC 1.4.1.13, 1.4.1.4). Catalysed by glutamate dehydrogenase (NADP+): OLEAN_C05470; glutamate synthase (NADPH) large chain: gltA (OLEAN_C36320); glutamate synthase (NADPH) small chain: gltD (OLEAN_C36310).
Glycine <=> L-Serine. 5,10-Methylenetetrahydrofolate + Glycine + H2O <=> Tetrahydrofolate + L-Serine (R00945, EC 2.1.2.1). Catalysed by glycine hydroxymethyltransferase: glyA (OLEAN_C34290).
Hydroxypyruvate <=> D-Glycerate. D-Glycerate + NAD+ <=> Hydroxypyruvate + NADH + H+ (R01388, EC 1.1.1.81). Catalysed by glyoxylate/hydroxypyruvate reductase: OLEAN_C24730.
2-Phospho-D-glycerate <=> Phosphoenolpyruvate. 2-Phospho-D-glycerate <=> Phosphoenolpyruvate + H2O (R00658, EC 4.2.1.11). Catalysed by enolase 1/2/3: eno (OLEAN_C28390).
5-Carboxy-2-pentenoyl-CoA <=> (3S)-3-Hydroxyadipyl-CoA. 5-Carboxy-2-pentenoyl-CoA + H2O <=> (3S)-3-Hydroxyadipyl-CoA (R06942, EC 4.2.1.17). Catalysed by 3-hydroxyacyl-CoA dehydrogenase / enoyl-CoA hydratase / 3-hydroxybutyryl-CoA epimerase: OLEAN_C32540; 3-hydroxyacyl-CoA dehydrogenase / enoyl-CoA hydratase / 3-hydroxybutyryl-CoA epimerase / enoyl-CoA isomerase: OLEAN_C14270.
(3S)-3-Hydroxyadipyl-CoA <=> 3-Oxoadipyl-CoA. (3S)-3-Hydroxyadipyl-CoA + NAD+ <=> 3-Oxoadipyl-CoA + NADH + H+ (R06941, EC 1.1.1.35). Catalysed by 3-hydroxyacyl-CoA dehydrogenase / enoyl-CoA hydratase / 3-hydroxybutyryl-CoA epimerase: OLEAN_C32540; 3-hydroxyacyl-CoA dehydrogenase / enoyl-CoA hydratase / 3-hydroxybutyryl-CoA epimerase / enoyl-CoA isomerase: OLEAN_C14270.
3-Oxoadipyl-CoA <=> Succinyl-CoA. Succinyl-CoA + Acetyl-CoA <=> CoA + 3-Oxoadipyl-CoA (R00829, EC 2.3.1.16). Catalysed by acetyl-CoA acyltransferase: fadA.
Acetate <=> Acetyl-CoA. ATP + Acetate + CoA <=> AMP + Diphosphate + Acetyl-CoA (R00235, EC 6.2.1.1). Catalysed by acetyl-CoA synthetase: acsA (OLEAN_C23080), acsA (OLEAN_C38080).
10-Formyltetrahydrofolate <=> 5,10-Methenyltetrahydrofolate. 5,10-Methenyltetrahydrofolate + H2O <=> 10-Formyltetrahydrofolate + H+ (R01655, EC 3.5.4.9). Catalysed by methylenetetrahydrofolate dehydrogenase (NADP+) / methenyltetrahydrofolate cyclohydrolase: folD (OLEAN_C20540).
5,10-Methenyltetrahydrofolate <=> 5,10-Methylenetetrahydrofolate. 5,10-Methylenetetrahydrofolate + NADP+ <=> 5,10-Methenyltetrahydrofolate + NADPH (R01220, EC 1.5.1.5). Catalysed by methylenetetrahydrofolate dehydrogenase (NADP+) / methenyltetrahydrofolate cyclohydrolase: folD.
5,10-Methylenetetrahydrofolate <=> 5-Methyltetrahydrofolate. 5-Methyltetrahydrofolate + NAD+ <=> 5,10-Methylenetetrahydrofolate + NADH + H+ (R07168, EC 1.5.1.54). Catalysed by methylenetetrahydrofolate reductase (NADH): OLEAN_C01050.
Oxaloacetate <=> Phosphoenolpyruvate. ATP + Oxaloacetate <=> ADP + Phosphoenolpyruvate + CO2 (R00341, EC 4.1.1.49). Catalysed by phosphoenolpyruvate carboxykinase (ATP): pckA (OLEAN_C36560).
(S)-Malate <=> Pyruvate + CO2. (S)-Malate + NADP+ <=> Pyruvate + CO2 + NADPH + H+ (R00216, EC 1.1.1.40). Catalysed by malate dehydrogenase (oxaloacetate-decarboxylating)(NADP+): OLEAN_C36420.
(Z)-But-2-ene-1,2,3-tricarboxylate <=> (2S,3R)-3-Hydroxybutane-1,2,3-tricarboxylate. (2S,3R)-3-Hydroxybutane-1,2,3-tricarboxylate <=> (Z)-But-2-ene-1,2,3-tricarboxylate + H2O (R04425, EC 4.2.1.99). Catalysed by aconitate hydratase 2 / 2-methylisocitrate dehydratase: acnB; aconitate hydratase A / 2-methylisocitrate dehydratase: acnA.
(S)-Malate <=> Oxaloacetate. (S)-Malate + Quinone <=> Oxaloacetate + Hydroquinone (R00361, EC 1.1.5.4). Catalysed by malate dehydrogenase (quinone): OLEAN_C15070, mqo (OLEAN_C36280).
Glycolate <=> Glyoxylate. Glycolate + NADP+ <=> Glyoxylate + NADPH + H+ (R00465, EC 1.1.1.79). Catalysed by glyoxylate/hydroxypyruvate reductase: OLEAN_C24730.
(S)-Malate <=> Glyoxylate. (S)-Malate + CoA <=> Acetyl-CoA + H2O + Glyoxylate (R00472, EC 2.3.3.9). Catalysed by malate synthase: glcB (OLEAN_C20790).
Phosphonoacetaldehyde <=> Acetaldehyde. Phosphonoacetaldehyde + H2O <=> Acetaldehyde + Orthophosphate (R00747, EC 3.11.1.1). Catalysed by phosphonoacetaldehyde hydrolase: phnX (OLEAN_C33610).
Pyruvate <=> Acetyl-CoA. Pyruvate + CoA + NAD+ <=> Acetyl-CoA + CO2 + NADH + H+ (R00209, EC 1.2.1.104). Catalysed by pyruvate dehydrogenase E1 component: aceE (OLEAN_C29760); dihydrolipoyl dehydrogenase: lpdG (OLEAN_C16860); pyruvate dehydrogenase E2 component (dihydrolipoyllysine-residue acetyltransferase): aceF (OLEAN_C29750).
L-Glutamate <=> L-Glutamine. 2 L-Glutamate + NADP+ <=> L-Glutamine + 2-Oxoglutarate + NADPH + H+ (R00114, EC 1.4.1.13). Catalysed by glutamate synthase (NADPH) large chain: gltA; glutamate synthase (NADPH) small chain: gltD.
L-Glutamate <=> 2-Oxoglutarate. L-Glutamate + NAD+ + H2O <=> 2-Oxoglutarate + Ammonia + NADH + H+ (R00243, EC 1.4.1.2). Catalysed by glutamate dehydrogenase: OLEAN_C15920.
2-Oxoglutarate <=> Succinyl-CoA. 2-Oxoglutarate + CoA + NAD+ <=> Succinyl-CoA + CO2 + NADH + H+ (R08549, EC 1.2.1.105). Catalysed by 2-oxoglutarate dehydrogenase E1 component: sucA (OLEAN_C16840); dihydrolipoyl dehydrogenase: lpdG; 2-oxoglutarate dehydrogenase E2 component (dihydrolipoamide succinyltransferase): sucB (OLEAN_C16850).
L-Glutamate <=> L-Glutamyl-tRNA(Glu). tRNA(Glu) + L-Glutamate + ATP <=> L-Glutamyl-tRNA(Glu) + Diphosphate + AMP (R05578, EC 6.1.1.17). Catalysed by glutamyl-tRNA synthetase: gltX (OLEAN_C19920).

The pathway described above: Microbial metabolism in diverse environments - Oleispira antarctica
KEGG pathway oai01120
Class: Pathway map
